Organism: Bos taurus
Category: Metabolic
Propagated by homology from PW037785

Summary:
A triglyceride (TG, triacylglycerol, TAG, or triacylglyceride) is an ester derived from glycerol and three fatty acids. Triglycerides are the main constituents of body fat in humans and other animals, as well as vegetable fat. They are also present in the blood to enable the bidirectional transference of adipose fat and blood glucose from the liver, and are a major component of human skin oils. (Wikipedia) De novo biosynthesis of triglycerides is also known as the phosphatidic acid pathway, and it is mainly associated with the liver and adipose tissue. All membrane-localized enzymes are coloured dark green in the image. First, dihydroxyacetone phosphate (or glycerone phosphate) from glycolysis is used by the cytosolic enzyme glycerol-3-phosphate dehydrogenase [NAD(+)] to synthesize sn-glycerol 3-phosphate. Second, the mitochondrial outer membrane enzyme glycerol-3-phosphate acyltransferase esterifies an acyl-group to the sn-1 position of sn-glycerol 3-phosphate to form 1-acyl-sn-glycerol 3-phosphate (lysophosphatidic acid or LPA). The next three steps are localized to the endoplasmic reticulum membrane. The enzyme 1-acyl-sn-glycerol-3-phosphate acyltransferase converts LPA into phosphatidic acid (1,2-diacyl-sn-glycerol 3-phosphate) by esterifying an acyl-group to the sn-2 position of the glycerol backbone. Next, magnesium-dependent phosphatidate phosphatase catalyzes the conversion of phosphatidic acid into diacylglycerol. Last, the enzyme diacylglycerol O-acyltransferase synthesizes triacylglycerol from diacylglycerol and a fatty acyl-CoA.

Reactions among these elements:
1. Dihydroxyacetone phosphate + NADH => Glycerol 3-phosphate + NAD; catalysed by Glycerol-3-phosphate dehydrogenase [NAD(+)], cytoplasmic (GPD1)
2. Erucoyl-CoA + Glycerol 3-phosphate => Coenzyme A + LysoPA(22:1(13Z)/0:0); catalysed by Glycerol-3-phosphate acyltransferase (GNPAT)
3. LysoPA(22:1(13Z)/0:0) + Dihomo-γ-Linolenoyl-CoA => Coenzyme A + PA(22:1(13Z)/20:3(8Z,11Z,14Z)); catalysed by 1-Acyl-sn-glycerol-3-phosphate acyltransferase
4. PA(22:1(13Z)/20:3(8Z,11Z,14Z)) + Water => DG(22:1(13Z)/20:3(8Z,11Z,14Z)/0:0) + Phosphate; catalysed by Phosphatidate phosphatase
5. DG(22:1(13Z)/20:3(8Z,11Z,14Z)/0:0) + Docosadienoyl-CoA => TG(22:1(13Z)/20:3(8Z,11Z,14Z)/22:2(13Z,16Z)) + Coenzyme A; catalysed by Diacylglycerol O-acyltransferase

Proteins:
Glycerol-3-phosphate dehydrogenase [NAD(+)], cytoplasmic (GPD1, Q5EA88)

Metabolites:
Coenzyme A; DG(22:1(13Z)/20:3(8Z,11Z,14Z)/0:0); Dihomo-γ-Linolenoyl-CoA; Dihydroxyacetone phosphate; Docosadienoyl-CoA; Erucoyl-CoA; Glycerol 3-phosphate; Hydrogen Ion; LysoPA(22:1(13Z)/0:0); NAD; NADH; PA(22:1(13Z)/20:3(8Z,11Z,14Z)); Phosphate; TG(22:1(13Z)/20:3(8Z,11Z,14Z)/22:2(13Z,16Z)); Water

Pathway: De Novo Triacylglycerol Biosynthesis TG(22:1(13Z)/20:3(8Z,11Z,14Z)/22:2(13Z,16Z)) (PW163434)